Peptide metabolism in Escherichia coli O157 H7 str FRIK966
Subsystem of AGORA2 Escherichia coli O157 H7 str FRIK966, a genome-scale metabolic model of Escherichia coli O157 H7 str FRIK966, version 2.01. It holds 18 reactions and 7 genes.

1. Hydrolysis of L-alanyl-L-aspartate, EC 3.4.11.23
   L-alanyl-L-aspartate + H2O <-> L-alanine + L-aspartate  (cytosol)
   Genes: MBRIEC_RS0105865 or MBRIEC_RS0106085 or MBRIEC_RS0126200 or MBRIEC_RS0110055 or MBRIEC_RS0108715 or MBRIEC_RS0126855 or MBRIEC_RS0114045

2. Hydrolysis of L-alanyl-L-glutamine, EC 3.4.11.23
   L-alanyl-L-glutamine + H2O <-> L-alanine + L-glutamine  (cytosol)
   Genes: MBRIEC_RS0105865 or MBRIEC_RS0106085 or MBRIEC_RS0126200 or MBRIEC_RS0110055 or MBRIEC_RS0108715 or MBRIEC_RS0126855 or MBRIEC_RS0114045

3. Hydrolysis of L-alanyl-L-glutamate, EC 3.4.11.23
   L-alanyl-L-glutamate + H2O <-> L-alanine + L-glutamate  (cytosol)
   Genes: MBRIEC_RS0105865 or MBRIEC_RS0106085 or MBRIEC_RS0126200 or MBRIEC_RS0110055 or MBRIEC_RS0108715 or MBRIEC_RS0126855 or MBRIEC_RS0114045

4. Hydrolysis of L-alanylglycine, EC 3.4.11.23
   L-alanylglycine + H2O <-> L-alanine + Glycine  (cytosol)
   Genes: MBRIEC_RS0105865 or MBRIEC_RS0106085 or MBRIEC_RS0126200 or MBRIEC_RS0110055 or MBRIEC_RS0108715 or MBRIEC_RS0126855 or MBRIEC_RS0114045

5. Hydrolysis of L-alanyl-L-histidine, EC 3.4.11.23
   L-alanyl-L-histidine + H2O <-> L-alanine + L-histidine  (cytosol)
   Genes: MBRIEC_RS0105865 or MBRIEC_RS0106085 or MBRIEC_RS0126200 or MBRIEC_RS0110055 or MBRIEC_RS0108715 or MBRIEC_RS0126855 or MBRIEC_RS0114045

6. Hydrolysis of L-alanyl-L-leucine, EC 3.4.11.23
   L-alanyl-L-leucine + H2O <-> L-alanine + L-leucine  (cytosol)
   Genes: MBRIEC_RS0105865 or MBRIEC_RS0106085 or MBRIEC_RS0126200 or MBRIEC_RS0110055 or MBRIEC_RS0108715 or MBRIEC_RS0126855 or MBRIEC_RS0114045

7. Hydrolysis of L-alanyl-L-threonine, EC 3.4.11.23
   L-alanyl-L-threonine + H2O <-> L-alanine + L-threonine  (cytosol)
   Genes: MBRIEC_RS0105865 or MBRIEC_RS0106085 or MBRIEC_RS0126200 or MBRIEC_RS0110055 or MBRIEC_RS0108715 or MBRIEC_RS0126855 or MBRIEC_RS0114045

8. Hydrolysis of L-methionyl-L-alanine, EC 3.4.11.23
   H2O + L-methionyl-L-alanine <-> L-alanine + L-methionine  (cytosol)
   Genes: MBRIEC_RS0105865 or MBRIEC_RS0106085 or MBRIEC_RS0126200 or MBRIEC_RS0110055 or MBRIEC_RS0108715 or MBRIEC_RS0126855 or MBRIEC_RS0114045

9. Hydrolysis of Glycyl-L-methionine, EC 3.4.11.23
   Glycyl-L-methionine + H2O <-> Glycine + L-methionine  (cytosol)
   Genes: MBRIEC_RS0105865 or MBRIEC_RS0106085 or MBRIEC_RS0126200 or MBRIEC_RS0110055 or MBRIEC_RS0108715 or MBRIEC_RS0126855 or MBRIEC_RS0114045

10. Hydrolysis of Glycyl-L-asparagine, EC 3.4.11.23
   Glycyl-L-asparagine + H2O <-> L-asparagine + Glycine  (cytosol)
   Genes: MBRIEC_RS0105865 or MBRIEC_RS0106085 or MBRIEC_RS0126200 or MBRIEC_RS0110055 or MBRIEC_RS0108715 or MBRIEC_RS0126855 or MBRIEC_RS0114045

11. Hydrolysis of Glycyl-L-aspartate, EC 3.4.11.23
   Glycyl-L-aspartate + H2O <-> L-aspartate + Glycine  (cytosol)
   Genes: MBRIEC_RS0105865 or MBRIEC_RS0106085 or MBRIEC_RS0126200 or MBRIEC_RS0110055 or MBRIEC_RS0108715 or MBRIEC_RS0126855 or MBRIEC_RS0114045

12. Hydrolysis of Glycyl-L-glutamine, EC 3.4.11.23
   Glycyl-L-glutamine + H2O <-> L-glutamine + Glycine  (cytosol)
   Genes: MBRIEC_RS0105865 or MBRIEC_RS0106085 or MBRIEC_RS0126200 or MBRIEC_RS0110055 or MBRIEC_RS0108715 or MBRIEC_RS0126855 or MBRIEC_RS0114045

13. Hydrolysis of Glycyl-L-glutamate, EC 3.4.11.23
   Glycyl-L-glutamate + H2O <-> L-glutamate + Glycine  (cytosol)
   Genes: MBRIEC_RS0105865 or MBRIEC_RS0106085 or MBRIEC_RS0126200 or MBRIEC_RS0110055 or MBRIEC_RS0108715 or MBRIEC_RS0126855 or MBRIEC_RS0114045

14. Hydrolysis of Glycylleucine, EC 3.4.11.2
   Glycylleucine + H2O <-> Glycine + L-leucine  (cytosol)
   Genes: MBRIEC_RS0105865 or MBRIEC_RS0106085 or MBRIEC_RS0126200 or MBRIEC_RS0110055 or MBRIEC_RS0108715 or MBRIEC_RS0126855 or MBRIEC_RS0114045

15. Hydrolysis of Glycylphenylalanine, EC 3.4.11.2
   Glycylphenylalanine + H2O <-> Glycine + L-phenylalanine  (cytosol)
   Genes: MBRIEC_RS0105865 or MBRIEC_RS0106085 or MBRIEC_RS0126200 or MBRIEC_RS0110055 or MBRIEC_RS0108715 or MBRIEC_RS0126855 or MBRIEC_RS0114045

16. Hydrolysis of Prolylglycine, EC 3.4.13.18
   Glycylproline + H2O <-> Glycine + L-proline  (cytosol)
   Genes: MBRIEC_RS0105865 or MBRIEC_RS0106085 or MBRIEC_RS0126200 or MBRIEC_RS0110055 or MBRIEC_RS0108715 or MBRIEC_RS0126855 or MBRIEC_RS0114045

17. Hydrolysis of Glycyl-L-tyrosine, EC 3.4.11.23
   Glycyl-L-tyrosine + H2O <-> Glycine + L-tyrosine  (cytosol)
   Genes: MBRIEC_RS0105865 or MBRIEC_RS0106085 or MBRIEC_RS0126200 or MBRIEC_RS0110055 or MBRIEC_RS0108715 or MBRIEC_RS0126855 or MBRIEC_RS0114045

18. Gly-Cys aminopeptidase
   Gly-Cys + H2O -> L-cysteine + Glycine  (cytosol)
   Genes: MBRIEC_RS0105865 or MBRIEC_RS0106085 or MBRIEC_RS0126200 or MBRIEC_RS0110055 or MBRIEC_RS0108715 or MBRIEC_RS0126855 or MBRIEC_RS0114045

Genes: MBRIEC_RS0105865, MBRIEC_RS0106085, MBRIEC_RS0126200, MBRIEC_RS0110055, MBRIEC_RS0108715, MBRIEC_RS0126855, MBRIEC_RS0114045